One subsystem of SRR9274971.asm1 (Gibbons-Lab/2021_microbiome_course_data), a genome-scale metabolic model of an organism or community that the file does not name: 5 reactions and 9 genes.
The model file names no subsystems; reactions are grouped by the subsystem or pathway that their identifiers have in BiGG, VMH, KEGG or MetaCyc, so a group may be only a fragment of its pathway.

1. HPA permease
   3 Hydroxyphenylacetic acid C8H8O3 [periplasm] + H+ [periplasm] -> 3 Hydroxyphenylacetic acid C8H8O3 [cytosol] + H+ [cytosol]
   Genes: k141_1084_5

2. HPA monooxygenase, EC 1.14.13.3, 1.14.14.9
   3 Hydroxyphenylacetic acid C8H8O3 + H+ + NADH + O2 -> 3-4-Dihydroxyphenylacetate + H2O + NAD+  (cytosol)
   Genes: k141_702_4

3. Aldehyde dehydrogenase  4 hydroxyphenylacetaldehyde  NAD, EC 1.2.1.53
   4-Hydroxyphenylacetaldehyde + H2O + NAD+ <-> 4-Hydroxyphenylacetate + 2 H+ + NADH  (cytosol)
   Genes: k141_486_17 or k141_499_3

4. OPET decarboxylase
   5-Carboxy-2-oxohept-3-enedioate + H+ -> 2-Hydroxyhepta-2-4-dienedioate + CO2  (cytosol)
   Genes: k141_493_8

5. Phenylacetic acid transport via outer membrane porin
   Phenylacetic acid [extracellular space] <-> Phenylacetic acid [periplasm]
   Genes: k141_187_3 or k141_48_3 or k141_548_2 or k141_947_5

Subsystem: Aromatic Acid Breakdown